# Biosynthesis of various plant secondary metabolites - Halobacterium sp. BOL4-2
KEGG pathway habo00999
Organism: Halobacterium sp. BOL4-2 (Prokaryotes > Archaea > Methanobacteriota > Halobacterium)
Derived from the reference map by orthology, which does not show that the pathway is active here.
Only part of this genome's gene assignments is listed here.
Class: Metabolism > Biosynthesis of other secondary metabolites

Reactions
  L-Methionine => S-Adenosyl-L-methionine. Orthophosphate + Diphosphate + S-Adenosyl-L-methionine <=> ATP + L-Methionine + H2O (R00177, EC 2.5.1.6). Catalysed by S-adenosylmethionine synthetase: JRZ79_05055.
  3-Dehydroshikimate => 3,5-Dehydroshikimate. 3-Dehydroshikimate + NADP+ <=> 3,5-Dehydroshikimate + NADPH + H+ (R12885, EC 1.1.1.25). Catalysed by shikimate dehydrogenase: aroE (JRZ79_01400).
